Butanoate metabolism in an organism or community that the file does not name
Subsystem of Model Exported from COBRA Toolbox (jensenlab/BacterAI), a genome-scale metabolic model of an organism or community that the file does not name. It holds 5 reactions and 3 genes.
The model file names no subsystems; reactions are grouped by the subsystem or pathway that their identifiers have in BiGG, VMH, KEGG or MetaCyc, so a group may be only a fragment of its pathway.

reaction | equation | compartment | EC | gene rule | PMID
(2S)-2-hydroxy-2-methyl-3-oxobutanoate carboxy-lyase [(3R)-3-hydroxybutan-2-one-forming] | H+ + (S)-2-Acetolactate => CO2 + (R)-Acetoin | cytosol | 4.1.1.5 | SMU_1451 | -
R10506 | NAD + (S)-2-Acetolactate => NADH + CO2 + Diacetyl | cytosol | - | non-enzymatic | -
Acetoin:NAD+ oxidoreductase | NADH + H+ + Diacetyl => NAD + (S)-Acetoin | cytosol | 1.1.1.304 | SMU_1322 | -
(S,S)-Butane-2,3-diol:NAD+ oxidoreductase | NADH + H+ + (S)-Acetoin <=> NAD + (S,S)-2,3-Butanediol | cytosol | 1.1.1.76 | SMU_1322 | -
R10506v2 | NADP + (S)-2-Acetolactate => NADPH + CO2 + Diacetyl | cytosol | - | non-enzymatic | -